One subsystem of ecModel (SysBioChalmers/EnzymeConstrained_humanModels), a genome-scale metabolic model of Homo sapiens: 6 reactions and 1 gene.
The model file names no subsystems; reactions are grouped by the subsystem or pathway that their identifiers have in BiGG, VMH, KEGG or MetaCyc, so a group may be only a fragment of its pathway.

- glycine [cytosol] + hexanoyl-CoA [cytosol] + 6.03865e-05 prot_Q6IB77 [extracellular] → CoA [cytosol] + H+ [cytosol] + Hexanoyl-Glycine [cytosol]. Formation of Hexanoyl-Glycine (No1), encoded by GLYAT.
- glycine [cytosol] + Suberyl Coenzyme A [cytosol] + 8.68056e-05 prot_Q6IB77 [extracellular] → CoA [cytosol] + H+ [cytosol] + Suberyl-Glycine [cytosol]. Formation of Suberyl-Glycine (No1), encoded by GLYAT.
- glycine [mitochondria] + propanoyl-CoA [mitochondria] + 8.68056e-05 prot_Q6IB77 [extracellular] → CoA [mitochondria] + H+ [mitochondria] + Propionyl-Glycine [mitochondria]. Formation of Propionyl-Glycine (No1), encoded by GLYAT.
- CoA [mitochondria] + H+ [mitochondria] + Propionyl-Glycine [mitochondria] + 2.14114e-05 prot_Q6IB77 [extracellular] → glycine [mitochondria] + propanoyl-CoA [mitochondria]. Formation of Propionyl-Glycine (reversible) (No1), encoded by GLYAT.
- glycine [mitochondria] + tiglyl-CoA [mitochondria] + 8.68056e-05 prot_Q6IB77 [extracellular] → CoA [mitochondria] + H+ [mitochondria] + Tiglyl Glycine [mitochondria]. Formation of Tiglylglycine (No1), encoded by GLYAT.
- CoA [mitochondria] + H+ [mitochondria] + Tiglyl Glycine [mitochondria] + 2.14114e-05 prot_Q6IB77 [extracellular] → glycine [mitochondria] + tiglyl-CoA [mitochondria]. Formation of Tiglylglycine (reversible) (No1), encoded by GLYAT.

Subsystem: Glycine, serine, alanine, and threonine metabolism